Organism: Bos taurus
Category: Metabolic

Description
A triglyceride (TG, triacylglycerol, TAG, or triacylglyceride) is an ester derived from glycerol and three fatty acids. Triglycerides are the main constituents of body fat in humans and other animals, as well as vegetable fat. They are also present in the blood to enable the bidirectional transference of adipose fat and blood glucose from the liver, and are a major component of human skin oils (Wikipedia). De novo biosynthesis of triglycerides is also known as the phosphatidic acid pathway, and it is mainly associated with the liver and adipose tissue. All membrane-localized enzymes are coloured dark green in the image. First, dihydroxyacetone phosphate (or glycerone phosphate) from glycolysis is used by the cytosolic enzyme glycerol-3-phosphate dehydrogenase [NAD(+)] to synthesize sn-glycerol 3-phosphate. Second, the mitochondrial outer membrane enzyme glycerol-3-phosphate acyltransferase esterifies an acyl-group to the sn-1 position of sn-glycerol 3-phosphate to form 1-acyl-sn-glycerol 3-phosphate (lysophosphatidic acid or LPA). The next three steps are localized to the endoplasmic reticulum membrane. The enzyme 1-acyl-sn-glycerol-3-phosphate acyltransferase converts LPA into phosphatidic acid (1,2-diacyl-sn-glycerol 3-phosphate) by esterifying an acyl-group to the sn-2 position of the glycerol backbone. Next, magnesium-dependent phosphatidate phosphatase catalyzes the conversion of phosphatidic acid into diacylglycerol. Last, the enzyme diacylglycerol O-acyltransferase synthesizes triacylglycerol from diacylglycerol and a fatty acyl-CoA.

Reactions
1. NADH + Dihydroxyacetone phosphate + Hydrogen Ion => NAD + Glycerol 3-phosphate; catalyst: Glycerol-3-phosphate dehydrogenase [NAD(+)], cytoplasmic (GPD1)
2. Anteisopentacosanoyl-CoA + Glycerol 3-phosphate => Coenzyme A + LPA(a-25:0/0:0); catalyst: Dihydroxyacetone phosphate acyltransferase (GNPAT)
3. Transport: LPA(a-25:0/0:0) [Mitochondrial Outer Membrane] => LPA(a-25:0/0:0) [Endoplasmic Reticulum Membrane]
4. LPA(a-25:0/0:0) + Isononadecanoyl-CoA => Coenzyme A + PA(a-25:0/i-19:0); catalyst: 1-acyl-sn-glycerol-3-phosphate acyltransferase alpha (AGPAT1)
5. Water + PA(a-25:0/i-19:0) => DG(a-25:0/i-19:0/0:0) + Phosphate; catalyst: Lipin 1 (LPIN1)
6. Isoheneicosanoyl-CoA + DG(a-25:0/i-19:0/0:0) => Coenzyme A + TG(a-25:0/i-19:0/i-21:0); catalyst: Diacylglycerol O-acyltransferase 1 (DGAT1)

Linked pathways
Glycolysis via Dihydroxyacetone phosphate

Proteins
Glycerol-3-phosphate dehydrogenase [NAD(+)], cytoplasmic (GPD1, Q5EA88); Dihydroxyacetone phosphate acyltransferase (GNPAT, A4IF87); Lipin 1 (LPIN1, E1BPE8); Diacylglycerol O-acyltransferase 1 (DGAT1, Q8MK44); 1-acyl-sn-glycerol-3-phosphate acyltransferase alpha (AGPAT1, Q95JH2)

Metabolites
Anteisopentacosanoyl-CoA; Coenzyme A; DG(a-25:0/i-19:0/0:0); Dihydroxyacetone phosphate; Glycerol 3-phosphate; Hydrogen Ion; Isoheneicosanoyl-CoA; Isononadecanoyl-CoA; LPA(a-25:0/0:0); NAD; NADH; PA(a-25:0/i-19:0); Phosphate; TG(a-25:0/i-19:0/i-21:0); Water

Pathway: De Novo Triacylglycerol Biosynthesis TG(a-25:0/i-19:0/i-21:0) (SMP0110931, PW111974)